SRR9222086.asm1 (Gibbons-Lab/2021_microbiome_course_data): Valine, leucine, and isoleucine metabolism
Organism: an organism or community that the file does not name
24 reactions and 18 genes.
The model file names no subsystems; reactions are grouped by the subsystem or pathway that their identifiers have in BiGG, VMH, KEGG or MetaCyc, so a group may be only a fragment of its pathway.

reaction | equation | compartment | EC | gene rule | PMID
3HBCOAHL: 3-hydroxyisobutyryl-CoA hydrolase | (S)-3-Hydroxyisobutyryl-CoA + H2O => 3-Hydroxy-2-methylpropanoate + Coenzyme A + H+ | cytosol | 3.1.2.4 | - | -
HIBDkt: 3-hydroxyisobutyrate dehydrogenase | 3-Hydroxy-2-methylpropanoate + Nicotinamide adenine dinucleotide => H+ + (S)-Methylmalonate semialdehyde + Nicotinamide adenine dinucleotide - reduced | cytosol | 1.1.1.35 | k141_15_4 | -
3AIBT2: L 3 aminoisobutyrate transaminase | L-Alanine + (S)-Methylmalonate semialdehyde <=> L-3-Amino-isobutanoate + Pyruvate | cytosol | - | - | -
ACHBS: 2-aceto-2-hydroxybutanoate synthase | 2-Oxobutanoate + H+ + Pyruvate => (S)-2-Aceto-2-hydroxybutanoate + CO2 | cytosol | 2.2.1.6 | k141_72_11 or k141_72_12 or (k141_72_11 and k141_72_12) | -
KARA2: Ketol-acid reductoisomerase (2-Acetolactate) | (S)-2-Aceto-2-hydroxybutanoate + H+ + Nicotinamide adenine dinucleotide phosphate - reduced <=> (R)-2,3-Dihydroxy-3-methylpentanoate + Nicotinamide adenine dinucleotide phosphate | cytosol | 1.1.1.86 | k141_72_13 | -
DHAD2: Dihydroxy-acid dehydratase (2,3-dihydroxy-3-methylpentanoate) | (R)-2,3-Dihydroxy-3-methylpentanoate => (S)-3-Methyl-2-oxopentanoate + H2O | cytosol | 4.2.1.9 | k141_4_58 | -
ILETA: Isoleucine transaminase | 2-Oxoglutarate + L-Isoleucine <=> (S)-3-Methyl-2-oxopentanoate + L-Glutamate | cytosol | 2.6.1.42 | k141_59_17 | -
LEUTA: Leucine transaminase | 2-Oxoglutarate + L-Leucine <=> 4-Methyl-2-oxopentanoate + L-Glutamate | cytosol | 2.6.1.42, 2.6.1.6, 2.6.1.67 | k141_59_17 | -
LEUTAi: Leucine transaminase (irreversible) | 4-Methyl-2-oxopentanoate + L-Glutamate => 2-Oxoglutarate + L-Leucine | cytosol | 2.6.1.42, 2.6.1.6, 2.6.1.67 | k141_229_38 | -
VALTA: Valine transaminase | 2-Oxoglutarate + L-Valine <=> 3-Methyl-2-oxobutanoate + L-Glutamate | cytosol | 2.6.1.42, 2.6.1.6 | k141_59_17 | -
IPPS: 2-isopropylmalate synthase | 3-Methyl-2-oxobutanoate + Acetyl-CoA + H2O => 3-Carboxy-3-hydroxy-4-methylpentanoate + Coenzyme A + H+ | cytosol | 2.3.3.13 | k141_232_8 | -
IPPMIb: 2-isopropylmalate hydratase | 2-Isopropylmaleate + H2O <=> 3-Carboxy-3-hydroxy-4-methylpentanoate | cytosol | 4.2.1.33 | k141_237_49 or k141_237_50 or (k141_237_49 and k141_237_50) or (k141_237_49 and k141_4_43) or (k141_4_43 and k141_4_44) | -
VPAMTr: Valine-pyruvate aminotransferase | 3-Methyl-2-oxobutanoate + L-Alanine <=> Pyruvate + L-Valine | cytosol | 2.6.1.66 | k141_7_39 | -
ACLS: Acetolactate synthase | H+ + 2 Pyruvate => (S)-2-Acetolactate + CO2 | cytosol | 2.2.1.6 | k141_235_44 or k141_72_11 or k141_72_12 or (k141_72_11 and k141_72_12) | -
KARA1: Ketol-acid reductoisomerase (2,3-dihydroxy-3-methylbutanoate) | (R)-2,3-Dihydroxy-3-methylbutanoate + Nicotinamide adenine dinucleotide phosphate <=> (S)-2-Acetolactate + H+ + Nicotinamide adenine dinucleotide phosphate - reduced | cytosol | 1.1.1.383, 1.1.1.86 | k141_72_13 | -
ACOADH2: Acyl CoA dehydrogenase  isobutyryl CoA | 2 Isobutyryl-CoA + O2 => 2 2-Methylprop-2-enoyl-CoA + 2 H2O | cytosol | 1.3.99.2 | - | -
DHAD1: Dihydroxy-acid dehydratase (2,3-dihydroxy-3-methylbutanoate) | (R)-2,3-Dihydroxy-3-methylbutanoate => 3-Methyl-2-oxobutanoate + H2O | cytosol | 4.2.1.9 | k141_4_58 | -
IPMD: 3-isopropylmalate dehydrogenase | 3-Carboxy-2-hydroxy-4-methylpentanoate + Nicotinamide adenine dinucleotide => 3-Carboxy-4-methyl-2-oxopentanoate + H+ + Nicotinamide adenine dinucleotide - reduced | cytosol | 1.1.1.85 | k141_237_48 | -
OMCDC: 2-Oxo-4-methyl-3-carboxypentanoate decarboxylation | 3-Carboxy-4-methyl-2-oxopentanoate + H+ => 4-Methyl-2-oxopentanoate + CO2 | cytosol | 1.1.1.85 | k141_237_48 (can also be spontaneous) | -
IPPMIa: 3-isopropylmalate dehydratase | 3-Carboxy-2-hydroxy-4-methylpentanoate <=> 2-Isopropylmaleate + H2O | cytosol | 4.2.1.33 | k141_237_50 or (k141_237_49 and k141_237_50) or (k141_237_49 and k141_4_43) or (k141_4_43 and k141_4_44) | -
IVCS: Isovaleryl CoA synthetase | 3-Methylbutanoic acid + ATP + Coenzyme A => AMP + Isovaleryl-CoA + Diphosphate | cytosol | - | k141_54_6 | -
MMSAD1: Methylmalonate semialdehyde dehydrogenase | 2-Methyl-3-oxopropanoate + Coenzyme A + Nicotinamide adenine dinucleotide => CO2 + Nicotinamide adenine dinucleotide - reduced + Propanoyl-CoA | cytosol | 1.2.1.27 | - | -
THRD_L: L-threonine deaminase | L-Threonine => 2-Oxobutanoate + Ammonium | cytosol | 4.3.1.19 | k141_157_9 or k141_168_4 or k141_235_44 or k141_72_11 or k141_72_12 | -
ilvg: Isoleucine biosynthesi step i | 2-Oxobutanoate + Hydroxy ethyl Thiamin diphosphate => (S)-2-Aceto-2-hydroxybutanoate + Thiamine diphosphate | cytosol | - | k141_72_11 or (k141_72_11 and k141_72_12) | -

Genes: k141_72_11, k141_72_12, k141_235_44, k141_4_58, k141_15_4, k141_59_17, k141_237_48, k141_237_50, k141_237_49, k141_4_43, k141_4_44, k141_232_8, k141_54_6, k141_72_13, k141_229_38, k141_157_9, k141_168_4, k141_7_39